One subsystem of . (ModelSEED/MicrobiomeNotebooks), a genome-scale metabolic model of Alistipes onderdonkii WAL 8169 = DSM 19147: 11 reactions and 5 genes.
The model file names no subsystems; reactions are grouped by the subsystem or pathway that their identifiers have in BiGG, VMH, KEGG or MetaCyc, so a group may be only a fragment of its pathway.

1. S-(hydroxymethyl)glutathione synthase, EC 4.4.1.22
   GSH + Formaldehyde ⇌ S-(Hydroxymethyl)glutathione  (cytosol)

2. sulfopyruvate carboxy-lyase, EC 4.1.1.79
   H+ + 3-Sulfopyruvate → CO2 + Sulfoacetaldehyde  (cytosol)

3. 7-mercaptoheptanoylthreonine synthase
   ATP + L-Threonine + 7-mercaptoheptanoic acid → ADP + Phosphate + H+ + 7-mercaptoheptanoylthreonine  (cytosol)

4. coenzyme b synthatse, EC 2.7.1.-
   7-mercaptoheptanoylthreonine + ATP → ADP + HTP  (cytosol)

5. (2S)-lactyl-2-diphospho-5'-guanosine:7,8-didemethyl-8-hydroxy-5-deazariboflavin lactylphosphotransferase, EC 2.7.8.28
   7,8-didemethyl-8-hydroxy-5-deazariboflavin + lactyl-(2)-diphospho-(5')-guanosine → H+ + GMP + 10-[(2S,3S,4R)-5-{[(1S)-1-carboxylatoethyl phosphonato]oxy}-2,3,4-trihydroxypentyl]-8-hydroxy- 2,4-dioxo-2H,3H,4H,10H-pyrimido[4,5-b]quinolin-3-ide  (cytosol)

6. L-glutamate:coenzyme F420-0 ligase (GDP-forming), EC 6.3.2.31
   10-[(2S,3S,4R)-5-{[(1S)-1-carboxylatoethyl phosphonato]oxy}-2,3,4-trihydroxypentyl]-8-hydroxy- 2,4-dioxo-2H,3H,4H,10H-pyrimido[4,5-b]quinolin-3-ide + L-Glutamate + GTP → Coenzyme F420-1 + Phosphate + GDP + H+  (cytosol)

7. L-glutamate:coenzyme F420-1 ligase (GDP-forming), EC 6.3.2.34
   L-Glutamate + GTP + Coenzyme F420-1 → Phosphate + GDP + H+ + Coenzyme F420  (cytosol)

8. L-glutamate:coenzyme gamma-F420-2 (ADP-forming), EC 6.3.2.32
   Coenzyme F420 + ATP + L-Glutamate → ADP + Phosphate + H+ + 5-O-({[(2S)-1-{[(1S)-1-carboxylato-4-{[(1S)-1-carboxylato-4-{[(1S)-1,3-dicarboxylatopropyl]amino}-4-oxobutyl]amino}-4-oxobutyl]amino}-1-oxopropan-2-yl]oxy}phosphinato)-1-deoxy-1-(8-hydroxy-2,4-dioxo-2H-pyrimido[4,5-b]quinolin-3-id-10(4H)-yl)-D-ribitol  (cytosol)

9. ATP:D-fructose-6-phosphate 1-phosphotransferase, EC 2.7.1.11
   ATP + D-fructose-6-phosphate → ADP + H+ + D-fructose-1,6-bisphosphate  (cytosol)
   Genes: EMIPPF_02950 or EMIPPF_13160

10. D-fructose-1,6-bisphosphate D-glyceraldehyde-3-phosphate-lyase (glycerone-phosphate-forming), EC 4.1.2.13
   D-fructose-1,6-bisphosphate ⇌ Glycerone-phosphate + Glyceraldehyde3-phosphate  (cytosol)
   Genes: EMIPPF_04505 or EMIPPF_08580 or EMIPPF_15640

11. D-Fructose-1,6-bisphosphate 1-phosphohydrolase, EC 3.1.3.11
   H2O + D-fructose-1,6-bisphosphate → Phosphate + D-fructose-6-phosphate  (cytosol)

Genes: EMIPPF_02950, EMIPPF_13160, EMIPPF_04505, EMIPPF_08580, EMIPPF_15640

Subsystem: Methane metabolism